Fatty acid degradation in Escherichia coli O7:K1 str. CE10
Subsystem of Path2Models BMID000000142490, a genome-scale metabolic model of Escherichia coli O7:K1 str. CE10. It holds 34 reactions and 13 genes.
The model assigns no subsystems; reactions are grouped by the KEGG pathway of their KEGG reaction, so a group may be only a fragment of its pathway. Arrows are two-way because the pipeline did not curate directions.

reaction | equation | compartment | EC | gene rule | PMID
Palmitoyl-CoA:oxygen 2-oxidoreductase | H(+) + palmitoyl-CoA + FAD <=> H(+) + FADH2 + (E)-hexadec-2-enoyl-CoA | intracellular | 1.3.3.6, 1.3.8.7, 1.3.8.8, 1.3.8.9, 1.3.99.-, 1.3.99.13, 1.3.99.3 | CE10_0224 | -
(S)-3-Hydroxyhexadecanoyl-CoA hydro-lyase | H2O + (E)-hexadec-2-enoyl-CoA <=> (S)-3-hydroxypalmitoyl-CoA | intracellular | 4.2.1.17, 4.2.1.74 | CE10_2727 or CE10_4505 | -
(S)-3-Hydroxyhexadecanoyl-CoA:NAD+ oxidoreductase | H(+) + NADH(2-) + 3-oxopalmitoyl-CoA(4-) <=> NAD(+) + (S)-3-hydroxypalmitoyl-CoA | intracellular | 1.1.1.211, 1.1.1.35 | CE10_2727 or CE10_4505 | -
(S)-3-Hydroxybutanoyl-CoA:NAD+ oxidoreductase | H(+) + NADH(2-) + acetoacetyl-CoA(4-) <=> (S)-3-hydroxybutanoyl-CoA(4-) + NAD(+) | intracellular | 1.1.1.157, 1.1.1.211, 1.1.1.35 | CE10_2727 or CE10_4505 | -
(S)-3-Hydroxybutanoyl-CoA hydro-lyase | H2O + crotonoyl-CoA(4-) <=> (S)-3-hydroxybutanoyl-CoA(4-) | intracellular | 4.2.1.-, 4.2.1.116, 4.2.1.17, 4.2.1.55 | CE10_2727 or CE10_4505 | -
(S)-3-Hydroxybutanoyl-CoA 3-epimerase | (R)-3-hydroxybutanoyl-CoA(4-) <=> (S)-3-hydroxybutanoyl-CoA(4-) | intracellular | 5.1.2.3 | CE10_2727 or CE10_4505 | -
(S)-hydroxyhexanoyl-CoA:NAD+ oxidoreductase | H(+) + NADH(2-) + 3-oxohexanoyl-CoA <=> (S)-3-hydroxyhexanoyl-CoA + NAD(+) | intracellular | 1.1.1.211, 1.1.1.35 | CE10_2727 or CE10_4505 | -
(S)-Hydroxyhexanoyl-CoA hydro-lyase | H2O + trans-hex-2-enoyl-CoA <=> (S)-3-hydroxyhexanoyl-CoA | intracellular | 4.2.1.-, 4.2.1.17, 4.2.1.74 | CE10_2727 or CE10_4505 | -
(S)-hydroxyoctanoyl-CoA:NAD+ oxidoreductase | H(+) + NADH(2-) + 3-oxooctanoyl-CoA <=> (S)-3-hydroxyoctanoyl-CoA + NAD(+) | intracellular | 1.1.1.211, 1.1.1.35 | CE10_2727 or CE10_4505 | -
(S)-Hydroxyoctanoyl-CoA hydro-lyase | H2O + trans-oct-2-enoyl-CoA <=> (S)-3-hydroxyoctanoyl-CoA | intracellular | 4.2.1.17, 4.2.1.74 | CE10_2727 or CE10_4505 | -
(S)-hydroxydecanoyl-CoA:NAD+ oxidoreductase | H(+) + NADH(2-) + 3-oxodecanoyl-CoA <=> (S)-3-hydroxydecanoyl-CoA + NAD(+) | intracellular | 1.1.1.211, 1.1.1.35 | CE10_2727 or CE10_4505 | -
(S)-Hydroxydecanoyl-CoA hydro-lyase | H2O + trans-dec-2-enoyl-CoA <=> (S)-3-hydroxydecanoyl-CoA | intracellular | 4.2.1.17, 4.2.1.74 | CE10_2727 or CE10_4505 | -
(S)-3-hydroxydodecanoyl-CoA:NAD+ oxidoreductase | H(+) + NADH(2-) + 3-oxolauroyl-CoA <=> (S)-3-hydroxylauroyl-CoA + NAD(+) | intracellular | 1.1.1.211, 1.1.1.35 | CE10_2727 or CE10_4505 | -
(S)-3-Hydroxydodecanoyl-CoA hydro-lyase | H2O + trans-dodec-2-enoyl-CoA(4-) <=> (S)-3-hydroxylauroyl-CoA | intracellular | 4.2.1.17, 4.2.1.74 | CE10_2727 or CE10_4505 | -
primary_alcohol:NAD+ oxidoreductase | H(+) + NADH(2-) + aldehyde <=> NAD(+) + a primary alcohol | intracellular | 1.1.1.1, 1.1.1.71 | CE10_0324 or CE10_1418 or CE10_1667 or CE10_4149 | -
(S)-3-Hydroxytetradecanoyl-CoA:NAD+ oxidoreductase | H(+) + NADH(2-) + 3-oxotetradecanoyl-CoA <=> (S)-3-hydroxytetradecanoyl-CoA + NAD(+) | intracellular | 1.1.1.211, 1.1.1.35 | CE10_2727 or CE10_4505 | -
(S)-3-Hydroxytetradecanoyl-CoA hydro-lyase | H2O + trans-tetradec-2-enoyl-CoA <=> (S)-3-hydroxytetradecanoyl-CoA | intracellular | 4.2.1.17, 4.2.1.74 | CE10_2727 or CE10_4505 | -
rubredoxin:NAD+ oxidoreductase | H(+) + 2 a reduced rubredoxin + NAD(+) <=> NADH(2-) + 2 an oxidized rubredoxin | intracellular | 1.18.1.1, 1.18.1.3, 1.18.1.4 | CE10_2974 | -
Decanoyl-CoA:(acceptor) 2,3-oxidoreductase | H(+) + FADH2 + trans-dec-2-enoyl-CoA <=> H(+) + decanoyl-CoA + FAD | intracellular | 1.3.3.6, 1.3.8.7, 1.3.8.8, 1.3.99.-, 1.3.99.13, 1.3.99.3 | CE10_0224 | -
Decanoyl-CoA:acetyl-CoA C-acyltransferase | CoA + 3-oxolauroyl-CoA <=> acetyl-CoA(4-) + decanoyl-CoA | intracellular | 2.3.1.155, 2.3.1.16, 2.3.1.9 | CE10_2728 | -
butanoyl-CoA:acetyl-CoA C-butanoyltransferase | CoA + 3-oxohexanoyl-CoA <=> acetyl-CoA(4-) + butanoyl-CoA | intracellular | 2.3.1.155, 2.3.1.16, 2.3.1.9 | CE10_2599 or CE10_3272 or CE10_2728 | -
Hexanoyl-CoA:acetyl-CoA C-acyltransferase | CoA + 3-oxooctanoyl-CoA <=> acetyl-CoA(4-) + hexanoyl-CoA | intracellular | 2.3.1.155, 2.3.1.16, 2.3.1.9 | CE10_2728 | -
Octanoyl-CoA:acetyl-CoA C-acyltransferase | CoA + 3-oxodecanoyl-CoA <=> acetyl-CoA(4-) + octanoyl-CoA(4-) | intracellular | 2.3.1.155, 2.3.1.16, 2.3.1.9 | CE10_2728 | -
Lauroyl-CoA:acetyl-CoA C-acyltransferase | CoA + 3-oxotetradecanoyl-CoA <=> acetyl-CoA(4-) + lauroyl-CoA(4-) | intracellular | 2.3.1.155, 2.3.1.16, 2.3.1.9 | CE10_2728 | -
myristoyl-CoA:acetylCoA C-myristoyltransferase | CoA + 3-oxopalmitoyl-CoA(4-) <=> acetyl-CoA(4-) + myristoyl-CoA(4-) | intracellular | 2.3.1.155, 2.3.1.16, 2.3.1.9 | CE10_2728 | -
Acetyl-CoA:acetyl-CoA C-acetyltransferase | CoA + acetoacetyl-CoA(4-) <=> 2 acetyl-CoA(4-) | intracellular | 2.3.1.16, 2.3.1.9 | CE10_2599 or CE10_3272 | -
Tetradecanoyl-CoA:(acceptor) 2,3-oxidoreductase | H(+) + myristoyl-CoA(4-) + FAD <=> H(+) + FADH2 + trans-tetradec-2-enoyl-CoA | intracellular | 1.3.3.6, 1.3.8.7, 1.3.8.8, 1.3.8.9, 1.3.99.-, 1.3.99.13, 1.3.99.3 | CE10_0224 | -
Lauroyl-CoA:(acceptor) 2,3-oxidoreductase | H(+) + lauroyl-CoA(4-) + FAD <=> H(+) + FADH2 + trans-dodec-2-enoyl-CoA(4-) | intracellular | 1.3.3.6, 1.3.8.7, 1.3.8.8, 1.3.99.-, 1.3.99.13, 1.3.99.3 | CE10_0224 | -
Octanoyl-CoA:oxygen 2-oxidoreductase | H(+) + octanoyl-CoA(4-) + FAD <=> H(+) + FADH2 + trans-oct-2-enoyl-CoA | intracellular | 1.3.3.6, 1.3.8.7, 1.3.8.8, 1.3.99.-, 1.3.99.13, 1.3.99.3 | CE10_0224 | -
Hexanoyl-CoA:(acceptor) 2,3-oxidoreductase | H(+) + FADH2 + trans-hex-2-enoyl-CoA <=> H(+) + hexanoyl-CoA + FAD | intracellular | 1.3.3.6, 1.3.8.1, 1.3.8.7, 1.3.8.8, 1.3.99.-, 1.3.99.13, 1.3.99.2, 1.3.99.3 | CE10_0224 | -
Butanoyl-CoA:oxygen 2-oxidoreductase | H(+) + crotonoyl-CoA(4-) + FADH2 <=> H(+) + butanoyl-CoA + FAD | intracellular | 1.3.3.6, 1.3.8.1, 1.3.8.7, 1.3.99.-, 1.3.99.2, 1.3.99.3 | CE10_0224 | -
Long-chain-fatty-acid:[acyl-carrier-protein] ligase (AMP-forming) | ATP + oleate + holo-[acyl-carrier protein] <=> diphosphate(3-) + AMP + acyl-[acyl-carrier protein] | intracellular | 6.2.1.20 | CE10_3264 | -
Palmitate:CoA ligase (AMP-forming) | diphosphate(3-) + AMP + palmitoyl-CoA <=> palmitate + CoA + ATP | intracellular | 6.2.1.12, 6.2.1.3 | CE10_2087 | -
cis,cis-3,6-Dodecadienoyl-CoA delta3-cis-delta2-trans-isomerase | trans,cis-Lauro-2,6-dienoyl-CoA <=> cis,cis-3,6-Dodecadienoyl-CoA | intracellular | 5.3.3.8 | CE10_2727 or CE10_4505 | -